Pyrimidine catabolism in Streptococcus pneumoniae GA52306
Subsystem of AGORA2 Streptococcus pneumoniae GA52306, a genome-scale metabolic model of Streptococcus pneumoniae GA52306, version 2.01. It holds 7 reactions and 6 genes.

reaction | equation | compartment | EC | gene rule | PMID
DCMP Deaminase | dCMP + H2O + H+ <=> dUMP + Ammonium | cytosol | 3.5.4.12 | SPAR115_RS06770 | -
Deoxycytidine Deaminase | Deoxycytidine + H2O + H+ => Deoxyuridine + Ammonium | cytosol | 3.5.4.5 | SPAR115_RS07195 | -
NAD dependent dihydoorotic acid dehydrogenase | (S)-dihydroorotate + NAD+ => H+ + NADH + Orotate | cytosol | - | 760856.3.930_11.peg | -
DUTP Diphosphatase | dUTP + H2O => dUMP + H+ + Diphosphate | cytosol | 3.6.1.-, 3.6.1.23, 3.6.1.9 | SPAR115_RS03485 | -
Cytidine Deaminase | Cytidine + H2O + H+ => Ammonium + Uridine | cytosol | 3.5.4.5 | SPAR115_RS07195 | -
Pyrimidine-Nucleoside Phosphorylase (Uracil) | phosphate + Uridine <=> alpha-D-Ribose 1-phosphate + uracil | cytosol | 2.4.2.2, 2.4.2.3 | SPAR115_RS07185 or SPAR115_RS03820 | -
pyrimidine nucleoside phosphorylase cytosine | cytosine + alpha-D-Ribose 1-phosphate <=> Cytidine + phosphate | cytosol | 2.4.2.2 | SPAR115_RS07185 | -